Glyoxylate and dicarboxylate metabolism in Lactiplantibacillus plantarum
Subsystem of Lactobacillus plantarum strain RI-203 (Tjmoutinho/Lactobacillus), a genome-scale metabolic model of Lactiplantibacillus plantarum. It holds 8 reactions and 7 genes.
The model file names no subsystems; reactions are grouped by the subsystem or pathway that their identifiers have in BiGG, VMH, KEGG or MetaCyc, so a group may be only a fragment of its pathway.

1. (R)-Glycerate:NAD+ oxidoreductase (rxn01280_c), EC 1.1.1.60
   NAD + Glycerate <=> NADH + H+ + Tartronate semialdehyde  (cytosol)
   Genes: 1590_._623_._peg_._2586 or 1590_._623_._peg_._2586

2. (R)-Glycerate:NADP+ oxidoreductase (rxn01281_c), EC 1.1.1.60
   NADP + Glycerate <=> NADPH + H+ + Tartronate semialdehyde  (cytosol)
   Genes: 1590_._623_._peg_._2586 or 1590_._623_._peg_._2586

3. (R,R)-tartrate hydro-lyase (oxaloacetate-forming) (rxn00245_c), EC 4.2.1.32
   Tartrate => H2O + Oxaloacetate  (cytosol)
   Genes: 1590_._623_._peg_._420 or 1590_._623_._peg_._421

4. Glycolate:NADP+ oxidoreductase (rxn00324_c), EC 1.1.1.26, 1.1.1.79
   NADP + Glycolate <=> NADPH + Glyoxalate + H+  (cytosol)
   Genes: 1590_._623_._peg_._157 and 1590_._623_._peg_._157

5. Glycolate:NAD+ oxidoreductase (rxn00512_c), EC 1.1.1.26, 1.1.1.29, 1.1.99.14
   NAD + Glycolate <=> NADH + Glyoxalate + H+  (cytosol)
   Genes: (1590_._623_._peg_._157 and 1590_._623_._peg_._157) or 1590_._623_._peg_._157

6. 4-hydroxy-2-oxoglutarate glyoxylate-lyase (pyruvate-forming) (rxn00328_c), EC 4.1.3.16, 4.1.3.42
   4-Hydroxy-2-oxoglutarate <=> Pyruvate + Glyoxalate  (cytosol)
   Genes: (1590_._623_._peg_._79 and 1590_._623_._peg_._79) or 1590_._623_._peg_._79

7. glycine synthase (rxn00908_c), EC 1.4.4.2, 1.8.1.4, 2.1.2.10
   NAD + Glycine + Tetrahydrofolate <=> NADH + CO2 + NH3 + 5-10-Methylenetetrahydrofolate  (cytosol)
   Genes: 1590_._623_._peg_._3093

8. hydroxypyruvate carboxy-lyase (glycolaldehyde-forming) (rxn01014_c), EC 4.1.1.40
   H+ + Hydroxypyruvate <=> CO2 + Glycolaldehyde  (cytosol)
   Genes: 1590_._623_._peg_._2888

Genes: 1590_._623_._peg_._2586, 1590_._623_._peg_._420, 1590_._623_._peg_._421, 1590_._623_._peg_._157, 1590_._623_._peg_._3093, 1590_._623_._peg_._79, 1590_._623_._peg_._2888